De Novo Triacylglycerol Biosynthesis TG(a-25:0/15:0/a-13:0) (SMP0110734, PW111777)

Organism: Bos taurus
Category: Metabolic
Propagated by homology from PW039768

Description
A triglyceride (TG, triacylglycerol, TAG, or triacylglyceride) is an ester derived from glycerol and three fatty acids. Triglycerides are the main constituents of body fat in humans and other animals, as well as vegetable fat. They are also present in the blood to enable the bidirectional transference of adipose fat and blood glucose from the liver, and are a major component of human skin oils (Wikipedia). De novo biosynthesis of triglycerides is also known as the phosphatidic acid pathway, and it is mainly associated with the liver and adipose tissue. All membrane-localized enzymes are coloured dark green in the image. First, dihydroxyacetone phosphate (or glycerone phosphate) from glycolysis is used by the cytosolic enzyme glycerol-3-phosphate dehydrogenase [NAD(+)] to synthesize sn-glycerol 3-phosphate. Second, the mitochondrial outer membrane enzyme glycerol-3-phosphate acyltransferase esterifies an acyl-group to the sn-1 position of sn-glycerol 3-phosphate to form 1-acyl-sn-glycerol 3-phosphate (lysophosphatidic acid or LPA). The next three steps are localized to the endoplasmic reticulum membrane. The enzyme 1-acyl-sn-glycerol-3-phosphate acyltransferase converts LPA into phosphatidic acid (1,2-diacyl-sn-glycerol 3-phosphate) by esterifying an acyl-group to the sn-2 position of the glycerol backbone. Next, magnesium-dependent phosphatidate phosphatase catalyzes the conversion of phosphatidic acid into diacylglycerol. Last, the enzyme diacylglycerol O-acyltransferase synthesizes triacylglycerol from diacylglycerol and a fatty acyl-CoA.

Proteins
Glycerol-3-phosphate dehydrogenase [NAD(+)], cytoplasmic (GPD1, Q5EA88); Dihydroxyacetone phosphate acyltransferase (GNPAT, A4IF87); Lipin 1 (LPIN1, E1BPE8); Diacylglycerol O-acyltransferase 1 (DGAT1, Q8MK44); 1-acyl-sn-glycerol-3-phosphate acyltransferase alpha (AGPAT1, Q95JH2)

Metabolites
Anteisopentacosanoyl-CoA; Anteisotridecanoyl-CoA; Coenzyme A; DG(a-25:0/15:0/0:0); Dihydroxyacetone phosphate; Glycerol 3-phosphate; Hydrogen Ion; LPA(a-25:0/0:0); NAD; NADH; PA(a-25:0/15:0); Pentadecanoyl-CoA; Phosphate; TG(a-25:0/15:0/a-13:0); Water

Steps
1. NADH + Dihydroxyacetone phosphate + Hydrogen Ion => NAD + Glycerol 3-phosphate; catalyst: Glycerol-3-phosphate dehydrogenase [NAD(+)], cytoplasmic (GPD1)
2. Anteisopentacosanoyl-CoA + Glycerol 3-phosphate => Coenzyme A + LPA(a-25:0/0:0); catalyst: Dihydroxyacetone phosphate acyltransferase (GNPAT)
3. Transport: LPA(a-25:0/0:0) [Mitochondrial Outer Membrane] => LPA(a-25:0/0:0) [Endoplasmic Reticulum Membrane]
4. LPA(a-25:0/0:0) + Pentadecanoyl-CoA => Coenzyme A + PA(a-25:0/15:0); catalyst: 1-acyl-sn-glycerol-3-phosphate acyltransferase alpha (AGPAT1)
5. PA(a-25:0/15:0) + Water => DG(a-25:0/15:0/0:0) + Phosphate; catalyst: Lipin 1 (LPIN1)
6. DG(a-25:0/15:0/0:0) + Anteisotridecanoyl-CoA => Coenzyme A + TG(a-25:0/15:0/a-13:0); catalyst: Diacylglycerol O-acyltransferase 1 (DGAT1)

Linked pathways
Glycolysis via Dihydroxyacetone phosphate

References
PMID 8944226